A KEGG organism pathway
Organism: Clostridium botulinum BKT015925 (Prokaryotes > Bacteria > Clostridia > Clostridium)
The steps and any description are KEGG's general ones. This genome's genes are matched to them by orthology.

Reactions:
* D-Glucose 1-phosphate <=> D-Glucose 6-phosphate (R08639, EC 5.4.2.2). Catalysed by phosphoglucomutase: CbC4_0355, CbC4_0988.
* myo-Inositol => 2,4,6/3,5-Pentahydroxycyclohexanone. myo-Inositol + NAD+ <=> 2,4,6/3,5-Pentahydroxycyclohexanone + NADH + H+ (R01183, EC 1.1.1.18). Catalysed by myo-inositol 2-dehydrogenase / D-chiro-inositol 1-dehydrogenase: CbC4_1946, CbC4_1948.
* D-Glucose => D-Glucose 6-phosphate. ATP + D-Glucose <=> ADP + D-Glucose 6-phosphate (R00299, EC 2.7.1.2). Catalysed by glucokinase: CbC4_1285.

This pathway is Streptomycin biosynthesis - Clostridium botulinum BKT015925.
KEGG pathway cbn00521
Class: Metabolism > Biosynthesis of other secondary metabolites

Streptomycin is an aminocyclitol-aminoglycoside antibiotic produced by Streptomyces griseus. Streptomycin consists of aminocyclitol (streptidine), 6-deoxyhexose (streptose), and N-methyl-L-glucosamine moieties, which are formed by independent biosynthetic pathways. All of the moieties are derived from D-glucose. The streptidine moiety is synthesized via myo-inositol, which is then oxidized at C-1 and transaminated to give scyllo-inosamine. After phosphorylation, the compound is transamidinated by arginine. The same procedure is repeated at the C-3 position. The streptose moiety is made from D-glucose via a dTDP-glucose pathway. The exact biosynthetic route for the N-methyl-L-glucosamine moiety is unknown, though the biosynthetic gene cluster have been proposed.
